One subsystem of KBase model GCF_000172635.2, a genome-scale metabolic model of Alteromonas macleodii ATCC 27126: 10 reactions.
The model file names no subsystems; reactions are grouped by the subsystem or pathway that their identifiers have in BiGG, VMH, KEGG or MetaCyc, so a group may be only a fragment of its pathway.

- ATP + heptosyl-heptosyl-kdo2-lipidA -> ADP + 4 H+ + phospho-heptosyl-heptosyl-kdo2-lipidA in the cytosol. LPS heptose kinase I (LPS core synthesis), no gene assigned.
- ADP-L-glycero-D-manno-heptose + phospho-heptosyl-heptosyl-kdo2-lipidA -> ADP + heptosyl-phospho-heptosyl-heptosyl-kdo2-lipidA in the cytosol. heptosyltransferase III (LPS core synthesis), no gene assigned.
- ATP + heptosyl-phospho-heptosyl-heptosyl-kdo2-lipidA -> ADP + H+ + phospho-heptosyl-phospho-heptosyl-heptosyl-kdo2-lipidA in the cytosol. LPS heptose kinase II (LPS core synthesis), no gene assigned.
- CMP-KDO + phospho-heptosyl-phospho-heptosyl-heptosyl-kdo2-lipidA -> CMP + H+ + kdo-phospho-heptosyl-phospho-heptosyl-heptosyl-kdo2-lipidA in the cytosol. 3-deoxy-D-manno-octulosonic acid transferase III (LPS core biosynthesis), no gene assigned.
- 4 H+ + dTDP-rhamnose + kdo-phospho-heptosyl-phospho-heptosyl-heptosyl-kdo2-lipidA -> dTDP + inner core oligosaccharide lipid A in the cytosol. rhamnosyltransferase I (LPS core biosynthesis), no gene assigned.
- UDP-glucose + inner core oligosaccharide lipid A -> UDP + 4 H+ + glucosyl-inner core oligosaccharide lipid A in the cytosol. glucosyltransferase I (LPS core synthesis), no gene assigned.
- UDP-glucose + glucosyl-inner core oligosaccharide lipid A -> UDP + galactosyl-glucosyl-inner core oligosaccharide lipid A in the cytosol. galactosyltransferase I (LPS core synthesis), no gene assigned.
- UDP-glucose + galactosyl-glucosyl-inner core oligosaccharide lipid A -> UDP + glucosyl-galactosyl-glucosyl-inner core oligosaccharide lipid A in the cytosol. glucosyltransferase II (LPS core synthesis), no gene assigned.
- UDP-glucose + glucosyl-galactosyl-glucosyl-inner core oligosaccharide lipid A -> UDP + glucosyl-glucosyl-galactosyl-glucosyl-inner core oligosaccharide lipid A in the cytosol. glucosyltransferase III (LPS core synthesis), no gene assigned.
- ADP-L-glycero-D-manno-heptose + glucosyl-glucosyl-galactosyl-glucosyl-inner core oligosaccharide lipid A -> ADP + core oligosaccharide lipid A in the cytosol. heptosyltransferase IV (LPS core synthesis), no gene assigned.

Subsystem: Lipopolysaccharide Biosynthesis / Recycling